PWY-6151-GS in an organism or community that the file does not name
Subsystem of agita_genomic (mishakula-group/Dechloromonas_agitata_GSM), a genome-scale metabolic model of an organism or community that the file does not name. It holds 3 reactions and 2 genes.

reaction | equation | compartment | EC | gene rule | PMID
5-Methyltetrahydropteroyltri-L-glutamate:L-homocysteine S-methyltransferase | Homocysteine-c0 + 5-Methyltetrahydropteroyltri-L-glutamate-c0 -> L-Methionine-c0 + Tetrahydropteroyltri-L-glutamate-c0 | cytosol | 2.1.1.14 | - | -
5-methyltetrahydropteroyltri-L-glutamate:L-selenohomocysteine Se-methyltransferase | 5-Methyltetrahydropteroyltri-L-glutamate-c0 + Selenohomocysteine-c0 <-> Tetrahydropteroyltri-L-glutamate-c0 + Selenomethionine-c0 | cytosol | 2.1.1.13 | NZ_KI912532_1_830171_833677 | -
ATP:L-methionine S-adenosyltransferase | H2O-c0 + ATP-c0 + L-Methionine-c0 -> PPi-c0 + Phosphate-c0 + H+-c0 + S-Adenosyl-L-methionine-c0 | cytosol | 2.5.1.6, 2.4.2.13 | NZ_KI912532_1_660036_661193 | -

Genes: NZ_KI912532_1_660036_661193, NZ_KI912532_1_830171_833677